One subsystem of a_aceti (swaldherr/dfba-microbedesign-leuven2023), a genome-scale metabolic model of Acetobacter aceti: 13 reactions and 12 genes.
The model file names no subsystems; reactions are grouped by the subsystem or pathway that their identifiers have in BiGG, VMH, KEGG or MetaCyc, so a group may be only a fragment of its pathway.

1. 1-Deoxy-D-xylulose-5-phosphate isomeroreductase, EC 1.1.1.267
   NADP + 2-C-methyl-D-erythritol4-phosphate ⇌ NADPH + H+ + 1-deoxy-D-xylulose5-phosphate  (cytosol)
   Genes: fig|435.5.peg.2766 or A0U92_12180

2. CTP: 2-C-Methyl-D-erythritol 4-phosphate cytidylyltransferase, EC 2.7.7.60
   CTP + 2-C-methyl-D-erythritol4-phosphate → PPi + 4--cytidine5-diphospho-2-C-methyl-D-erythritol  (cytosol)
   Genes: fig|435.5.peg.3001 or A0U92_13220

3. ATP:4-(Cytidine 5'-diphospho)-2-C-methyl-D-erythritol 2-phosphotransferase, EC 2.7.1.148
   ATP + 4--cytidine5-diphospho-2-C-methyl-D-erythritol → ADP + H+ + 2-phospho-4--cytidine5-diphospho-2-C-methyl-D-erythritol  (cytosol)
   Genes: fig|435.5.peg.436 or A0U92_01895

4. 2-Phospho-4-(cytidine 5'-diphospho)-2-C-methyl-D-erythritol CMP-lyase (cyclizing), EC 4.6.1.12
   2-phospho-4--cytidine5-diphospho-2-C-methyl-D-erythritol ⇌ CMP + 2-C-methyl-D-erythritol2-4-cyclodiphosphate  (cytosol)
   Genes: fig|435.5.peg.3001 or A0U92_13220

5. (E)-4-hydroxy-3-methylbut-2-en-1-yl-diphosphate:oxidized ferredoxinoxidoreductase (hydrating), EC 1.17.7.1
   2 H+ + 2-C-methyl-D-erythritol2-4-cyclodiphosphate + 2 Reducedferredoxin → H2O + 1-Hydroxy-2-methyl-2-butenyl 4-diphosphate + 2 Oxidizedferredoxin  (cytosol)

6. dimethyallyl diphosphate:NADP+ oxidoreductase, EC 1.17.1.2
   NADPH + H+ + 1-Hydroxy-2-methyl-2-butenyl 4-diphosphate → H2O + NADP + DMAPP  (cytosol)
   Genes: fig|435.5.peg.2578 or A0U92_11350

7. Dimethylallyl-diphosphate:isopentenyl-diphosphate, EC 2.5.1.1
   Isopentenyldiphosphate + DMAPP → PPi + H+ + Geranyldiphosphate  (cytosol)
   Genes: fig|435.5.peg.2075 or A0U92_09070 or fig|435.5.peg.2947 or A0U92_13015

8. Geranyl-diphosphate:isopentenyl-diphosphate geranyltrans-transferase, EC 2.5.1.10
   Isopentenyldiphosphate + Geranyldiphosphate → PPi + H+ + Farnesyldiphosphate  (cytosol)

9. (2E,6E)-farnesyl-diphosphate:isopentenyl-diphosphate farnesyltranstransferase (adding 4 isopentenyl units), EC 2.5.1.30
   4 Isopentenyldiphosphate + Farnesyldiphosphate → 4 PPi + 4 H+ + all-trans-Heptaprenyl diphosphate  (cytosol)

10. 1-hydroxy-2-methyl-2-(E)-butenyl 4-diphosphate reductase (dmpp), EC 1.17.1.2
   NADH + H+ + 1-Hydroxy-2-methyl-2-butenyl 4-diphosphate → H2O + NAD + DMAPP  (cytosol)
   Genes: fig|435.5.peg.2578 or A0U92_11350

11. isopentenyl-diphosphate:NAD+ oxidoreductase, EC 1.17.1.2
   NADH + H+ + 1-Hydroxy-2-methyl-2-butenyl 4-diphosphate → H2O + NAD + Isopentenyldiphosphate  (cytosol)
   Genes: fig|435.5.peg.2578 or A0U92_11350

12. (2E,6E)-farnesyl-diphosphate:isopentenyl-diphosphate cistransferase (adding 8 isopentenyl units), EC 2.5.1.31
   7 Isopentenyldiphosphate + trans,trans,cis-Geranylgeranyl diphosphate → 7 PPi + 7 H+ + Bactoprenyl diphosphate  (cytosol)

13. isopentenyl-diphosphate:NAD(P)+ oxidoreductase, EC 1.17.1.2
   NADPH + H+ + 1-Hydroxy-2-methyl-2-butenyl 4-diphosphate → H2O + NADP + Isopentenyldiphosphate  (cytosol)
   Genes: fig|435.5.peg.2578 or A0U92_11350

Subsystem: Terpenoid backbone biosynthesis